Glycerophospholipid metabolism in Acinetobacter baumannii ABNIH11 (part 2 of 2)
Subsystem of AGORA2 Acinetobacter baumannii ABNIH11, a genome-scale metabolic model of Acinetobacter baumannii ABNIH11, version 2.01. It holds 182 reactions and 23 genes.

96. isotetradecanoyl-phosphatidate cytidylyltransferase (DASYNI14), EC 2.7.7.41
   CTP + proton + 1,2-diisotetradecanoyl-sn-glycerol 3-phosphate (12-methyl-tridecanoyl, iso-C14) → CDP-1,2-diisotetradecanoylglycerol (12-methyl-tridecanoyl, iso-C14) + Diphosphate  (cytosol)
   Genes: ABNIH11_RS24535
   MetaNetX MNXR80503

97. isotetradecanoyl-CDPdiacylglycerolsn-glycerol-3-phosphate 3-phosphatidyltransferase (PGSAI14), EC 2.7.8.5
   CDP-1,2-diisotetradecanoylglycerol (12-methyl-tridecanoyl, iso-C14) + Glycerol 3-phosphate → CMP + proton + Phosphatidylglycerophosphate (12-methyltridecanoyl, iso-C14)  (cytosol)
   Genes: ABNIH11_RS20760
   MetaNetX MNXR28718

98. isotetradecanoyl-Phosphatidylglycerophosphate phosphohydrolase (PGPPI14), EC 3.1.3.27
   Water + Phosphatidylglycerophosphate (12-methyltridecanoyl, iso-C14) → Phosphatidylglycerol (12-methyltridecanoyl, iso-C14) + hydrogenphosphate  (cytosol)
   Genes: ABNIH11_RS38995
   MetaNetX MNXR28724

99. isotetradecanoyl-CDPdiacylglycerol-serine O-phosphatidyltransferase (PSSAI14), EC 2.7.8.8
   CDP-1,2-diisotetradecanoylglycerol (12-methyl-tridecanoyl, iso-C14) + L-serine → CMP + proton + Phosphatidylserine (12-methyl-tridecanoyl, iso-C14)  (cytosol)
   Genes: ABNIH11_RS29540
   MetaNetX MNXR28685

100. isotetradecanoyl-phosphatidylserine decarboxylase (PSDI14), EC 4.1.1.65
   proton + Phosphatidylserine (12-methyl-tridecanoyl, iso-C14) → Carbon dioxide + Phosphatidylethanolamine (12-methyl-tridecanoyl, iso-C14)  (cytosol)
   Genes: ABNIH11_RS37495
   MetaNetX MNXR28691

101. isopentadecanoyl-glycerol-3-phosphate O-acyltransferase (G3PATI15), EC 2.3.1.15
   Glycerol 3-phosphate + proton + fa3coa,Iso-C15:0 CoA Isopentadecanoyl-CoA → 1-isopentadecanoyl-sn-glycerol 3-phosphate (13-methyl-tetradecanoyl, iso-C15) + Coenzyme A  (cytosol)
   Genes: ABNIH11_RS29910
   MetaNetX MNXR28665

102. isopentadecanoyl-1-acylglycerol-3-phosphate O-acyltransferase (ACOAAGPATI15), EC 2.3.1.51
   1-isopentadecanoyl-sn-glycerol 3-phosphate (13-methyl-tetradecanoyl, iso-C15) + fa3coa,Iso-C15:0 CoA Isopentadecanoyl-CoA → Coenzyme A + proton + 1,2-diisopentadecanoyl-sn-glycerol 3-phosphate (13-methyl-tetradecanoyl, iso-C15)  (cytosol)
   Genes: ABNIH11_RS38525
   MetaNetX MNXR28674

103. isopentadecanoyl-phosphatidate cytidylyltransferase (DASYNI15), EC 2.7.7.41
   CTP + proton + 1,2-diisopentadecanoyl-sn-glycerol 3-phosphate (13-methyl-tetradecanoyl, iso-C15) → CDP-1,2-diisopentadecanoylglycerol (13-methyl-tetradecanoyl, iso-C15) + Diphosphate  (cytosol)
   Genes: ABNIH11_RS24535
   MetaNetX MNXR80504

104. isopentadecanoyl-CDPdiacylglycerolsn-glycerol-3-phosphate 3-phosphatidyltransferase (PGSAI15), EC 2.7.8.5
   CDP-1,2-diisopentadecanoylglycerol (13-methyl-tetradecanoyl, iso-C15) + Glycerol 3-phosphate → CMP + proton + Phosphatidylglycerophosphate (13-methyltetradecanoyl, iso-C15)  (cytosol)
   Genes: ABNIH11_RS20760
   MetaNetX MNXR28719

105. isopentadecanoyl-Phosphatidylglycerophosphate phosphohydrolase (PGPPI15), EC 3.1.3.27
   Water + Phosphatidylglycerophosphate (13-methyltetradecanoyl, iso-C15) → Phosphatidylglycerol (13-methyltetradecanoyl, iso-C15) + hydrogenphosphate  (cytosol)
   Genes: ABNIH11_RS38995
   MetaNetX MNXR28725

106. isopentadecanoyl-CDPdiacylglycerol-serine O-phosphatidyltransferase (PSSAI15), EC 2.7.8.8
   CDP-1,2-diisopentadecanoylglycerol (13-methyl-tetradecanoyl, iso-C15) + L-serine → CMP + proton + Phosphatidylserine (13-methyl-tetradecanoyl, iso-C15)  (cytosol)
   Genes: ABNIH11_RS29540
   MetaNetX MNXR28686

107. isopentadecanoyl-phosphatidylserine decarboxylase (PSDI15), EC 4.1.1.65
   proton + Phosphatidylserine (13-methyl-tetradecanoyl, iso-C15) → Carbon dioxide + Phosphatidylethanolamine (13-methyl-tetradecanoyl, iso-C15)  (cytosol)
   Genes: ABNIH11_RS37495
   MetaNetX MNXR28692

108. isohexadecanoyl-glycerol-3-phosphate O-acyltransferase (G3PATI16), EC 2.3.1.15
   Glycerol 3-phosphate + proton + fa6coa,Iso-C16:0 CoA Isohexadecanoyl-CoA → 1-isohexadecanoyl-sn-glycerol 3-phosphate (14-methyl-pentadecanoyl, iso-C16) + Coenzyme A  (cytosol)
   Genes: ABNIH11_RS29910
   MetaNetX MNXR28667

109. isohexadecanoyl-1-acylglycerol-3-phosphate O-acyltransferase (ACOAAGPATI16), EC 2.3.1.51
   1-isohexadecanoyl-sn-glycerol 3-phosphate (14-methyl-pentadecanoyl, iso-C16) + fa6coa,Iso-C16:0 CoA Isohexadecanoyl-CoA → Coenzyme A + proton + 1,2-diisohexadecanoyl-sn-glycerol 3-phosphate (14-methyl-pentadecanoyl, iso-C16)  (cytosol)
   Genes: ABNIH11_RS38525
   MetaNetX MNXR28676

110. isohexadecanoyl-phosphatidate cytidylyltransferase (DASYNI16), EC 2.7.7.41
   CTP + proton + 1,2-diisohexadecanoyl-sn-glycerol 3-phosphate (14-methyl-pentadecanoyl, iso-C16) → CDP-1,2-diisohexadecanoylglycerol (14-methyl-pentadecanoyl, iso-C16) + Diphosphate  (cytosol)
   Genes: ABNIH11_RS24535
   MetaNetX MNXR80506

111. isohexadecanoyl-CDPdiacylglycerolsn-glycerol-3-phosphate 3-phosphatidyltransferase (PGSAI16), EC 2.7.8.5
   CDP-1,2-diisohexadecanoylglycerol (14-methyl-pentadecanoyl, iso-C16) + Glycerol 3-phosphate → CMP + proton + Phosphatidylglycerophosphate (14-methylpentadecanoyl, iso-C16)  (cytosol)
   Genes: ABNIH11_RS20760
   MetaNetX MNXR28721

112. isohexadecanoyl-Phosphatidylglycerophosphate phosphohydrolase (PGPPI16), EC 3.1.3.27
   Water + Phosphatidylglycerophosphate (14-methylpentadecanoyl, iso-C16) → Phosphatidylglycerol (14-methylpentadecanoyl, iso-C16) + hydrogenphosphate  (cytosol)
   Genes: ABNIH11_RS38995
   MetaNetX MNXR28727

113. isohexadecanoyl-CDPdiacylglycerol-serine O-phosphatidyltransferase (PSSAI16), EC 2.7.8.8
   CDP-1,2-diisohexadecanoylglycerol (14-methyl-pentadecanoyl, iso-C16) + L-serine → CMP + proton + Phosphatidylserine (14-methyl-pentadecanoyl, iso-C16)  (cytosol)
   Genes: ABNIH11_RS29540
   MetaNetX MNXR28688

114. isohexadecanoyl-phosphatidylserine decarboxylase (PSDI16), EC 4.1.1.65
   proton + Phosphatidylserine (14-methyl-pentadecanoyl, iso-C16) → Carbon dioxide + Phosphatidylethanolamine (14-methyl-pentadecanoyl, iso-C16)  (cytosol)
   Genes: ABNIH11_RS37495
   MetaNetX MNXR28694

115. isoheptadecanoyl-glycerol-3-phosphate O-acyltransferase (G3PATI17), EC 2.3.1.15
   Glycerol 3-phosphate + fa11coa, Iso-C17:0 CoA Isoheptadecanoyl-CoA → 1-isoheptadecanoyl-sn-glycerol 3-phosphate (15-methyl-hexadecanoyl, iso-C17) + Coenzyme A  (cytosol)
   Genes: ABNIH11_RS29910
   MetaNetX MNXR28662

116. isoheptadecanoyl-1-acylglycerol-3-phosphate O-acyltransferase (ACOAAGPATI17), EC 2.3.1.51
   1-isoheptadecanoyl-sn-glycerol 3-phosphate (15-methyl-hexadecanoyl, iso-C17) + fa11coa, Iso-C17:0 CoA Isoheptadecanoyl-CoA → Coenzyme A + 1,2-diisoheptadecanoyl-sn-glycerol 3-phosphate (15-methyl-hexadecanoyl, iso-C17)  (cytosol)
   Genes: ABNIH11_RS38525
   MetaNetX MNXR28672

117. isoheptadecanoyl-phosphatidate cytidylyltransferase (DASYNI17), EC 2.7.7.41
   CTP + proton + 1,2-diisoheptadecanoyl-sn-glycerol 3-phosphate (15-methyl-hexadecanoyl, iso-C17) → CDP-1,2-diisoheptadecanoylglycerol (15-methyl-hexadecanoyl, iso-C17) + Diphosphate  (cytosol)
   Genes: ABNIH11_RS24535
   MetaNetX MNXR80501

118. isoheptadecanoyl-CDPdiacylglycerolsn-glycerol-3-phosphate 3-phosphatidyltransferase (PGSAI17), EC 2.7.8.5
   CDP-1,2-diisoheptadecanoylglycerol (15-methyl-hexadecanoyl, iso-C17) + Glycerol 3-phosphate → CMP + proton + Phosphatidylglycerophosphate (15-methyl-hexadecanoyl, iso-C17)  (cytosol)
   Genes: ABNIH11_RS20760
   MetaNetX MNXR28716

119. isoheptadecanoyl-Phosphatidylglycerophosphate phosphohydrolase (PGPPI17), EC 3.1.3.27
   Water + Phosphatidylglycerophosphate (15-methyl-hexadecanoyl, iso-C17) → Phosphatidylglycerol (15-methyl-hexadecanoyl, iso-C17) + hydrogenphosphate  (cytosol)
   Genes: ABNIH11_RS38995
   MetaNetX MNXR28722

120. isoheptadecanoyl-CDPdiacylglycerol-serine O-phosphatidyltransferase (PSSAI17), EC 2.7.8.8
   CDP-1,2-diisoheptadecanoylglycerol (15-methyl-hexadecanoyl, iso-C17) + L-serine → CMP + proton + Phosphatidylserine (15-methyl-hexadecanoyl, iso-C17)  (cytosol)
   Genes: ABNIH11_RS29540
   MetaNetX MNXR28683

121. isoheptadecanoyl-phosphatidylserine decarboxylase (PSDI17), EC 4.1.1.65
   proton + Phosphatidylserine (15-methyl-hexadecanoyl, iso-C17) → Carbon dioxide + Phosphatidylethanolamine (15-methyl-hexadecanoyl, iso-C17)  (cytosol)
   Genes: ABNIH11_RS37495
   MetaNetX MNXR28689

122. Glycerol-3-Phosphate Dehydrogenase (NAD) (G3PD1), EC 1.1.1.94
   Glycerol 3-phosphate + Nicotinamide adenine dinucleotide ⇌ Dihydroxyacetone phosphate + proton + Nicotinamide adenine dinucleotide - reduced  (cytosol)
   Genes: ABNIH11_RS35260
   MetaNetX MNXR2438

123. Alkaline Phosphatase (ALKP), EC 3.1.3.1
   Dihydroxyacetone phosphate + Water → glycerone + hydrogenphosphate  (cytosol)
   Genes: ABNIH11_RS27580
   MetaNetX MNXR662

124. glycerol-3-phosphate dehydrogenase (NADP) (G3PD2), EC 1.1.1.94
   Glycerol 3-phosphate + Nicotinamide adenine dinucleotide phosphate → Dihydroxyacetone phosphate + proton + Nicotinamide adenine dinucleotide phosphate - reduced  (cytosol)
   Genes: ABNIH11_RS35260
   Rhea 11099; KEGG R00844; MetaNetX MNXR99877

125. glycerol-3-phosphate dehydrogenase (ubiquinone-8) (G3PD5), EC 1.1.99.5
   Glycerol 3-phosphate + Ubiquinone-8 → Dihydroxyacetone phosphate + Ubiquinol-8  (cytosol)
   Genes: ABNIH11_RS33545
   MetaNetX MNXR69074

126. glycerol-3-phosphate dehydrogenase (menaquinone-8) (G3PD6), EC 1.1.99.5
   Glycerol 3-phosphate + Menaquinone 8 → Dihydroxyacetone phosphate + Menaquinol 8  (cytosol)
   Genes: ABNIH11_RS33545
   MetaNetX MNXR26706

127. glycerol-3-phosphate dehydrogenase (demethylmenaquinone-8) (G3PD7), EC 1.1.99.5
   2-Demethylmenaquinone 8 + Glycerol 3-phosphate → 2-Demethylmenaquinol 8 + Dihydroxyacetone phosphate  (cytosol)
   Genes: ABNIH11_RS33545
   MetaNetX MNXR69075

128. glycerol 3 phosphate dehydrogenase FAD irreversible (G3PD8i)
   Flavin adenine dinucleotide oxidized + Glycerol 3-phosphate → Dihydroxyacetone phosphate + Flavin adenine dinucleotide reduced  (cytosol)
   Genes: ABNIH11_RS33545

129. Phosphatidylserine syntase (n-C14:0) (PSSA140), EC 2.7.8.8
   CDP-1,2-ditetradecanoylglycerol + L-serine → CMP + proton + phosphatidylserine (ditetradecanoyl, n-C14:0)  (cytosol)
   Genes: ABNIH11_RS29540
   MetaNetX MNXR69813

130. Phosphatidylserine decarboxylase (n-C14:0) (PSD140), EC 4.1.1.65
   proton + phosphatidylserine (ditetradecanoyl, n-C14:0) → Carbon dioxide + phosphatidylethanolamine (ditetradecanoyl, n-C14:0)  (cytosol)
   Genes: ABNIH11_RS37495
   MetaNetX MNXR69802

131. 6-carboxyhexanoate-CoA ligase (CHCOAL), EC 6.2.1.14
   ATP + Coenzyme A + Pimelate → AMP + Pimeloyl-CoA + Diphosphate  (cytosol)
   MetaNetX MNXR1141

132. diacylglycerol kinase (n-C12:0) (DAGK120), EC 2.7.1.107
   1,2-Diacyl-sn-glycerol (didodecanoyl, n-C12:0) + ATP → ADP + proton + 1,2-didodecanoyl-sn-glycerol 3-phosphate  (cytosol)
   Genes: ABNIH11_RS31865
   MetaNetX MNXR94179

133. diacylglycerol kinase (n-C14:0) (DAGK140), EC 2.7.1.107
   1,2-Diacyl-sn-glycerol (ditetradecanoyl, n-C14:0) + ATP → ADP + proton + 1,2-ditetradecanoyl-sn-glycerol 3-phosphate  (cytosol)
   Genes: ABNIH11_RS31865
   MetaNetX MNXR94180

134. diacylglycerol kinase (n-C14:1) (DAGK141), EC 2.7.1.107
   1,2-Diacyl-sn-glycerol (ditetradec-7-enoyl, n-C14:1) + ATP → ADP + proton + 1,2-ditetradec-7-enoyl-sn-glycerol 3-phosphate  (cytosol)
   Genes: ABNIH11_RS31865
   MetaNetX MNXR94181

135. diacylglycerol kinase (n-C16:0) (DAGK160), EC 2.7.1.107
   1,2-Diacyl-sn-glycerol (dihexadecanoyl, n-C16:0) + ATP → ADP + proton + 1,2-dihexadecanoyl-sn-glycerol 3-phosphate  (cytosol)
   Genes: ABNIH11_RS31865
   MetaNetX MNXR82117

136. diacylglycerol kinase (n-C16:1) (DAGK161), EC 2.7.1.107
   1,2-Diacyl-sn-glycerol (dihexadec-9-enoyl, n-C16:1) + ATP → ADP + proton + 1,2-dihexadec-9-enoyl-sn-glycerol 3-phosphate  (cytosol)
   Genes: ABNIH11_RS31865
   MetaNetX MNXR94182

137. diacylglycerol kinase (n-C18:0) (DAGK180), EC 2.7.1.107
   1,2-Diacyl-sn-glycerol (dioctadecanoyl, n-C18:0) + ATP → ADP + proton + 1,2-dioctadecanoyl-sn-glycerol 3-phosphate  (cytosol)
   Genes: ABNIH11_RS31865
   MetaNetX MNXR94183

138. diacylglycerol kinase (n-C18:1) (DAGK181), EC 2.7.1.107
   1,2-Diacyl-sn-glycerol (dioctadec-11-enoyl, n-C18:1) + ATP → ADP + proton + 1,2-dioctadec-11-enoyl-sn-glycerol 3-phosphate  (cytosol)
   Genes: ABNIH11_RS31865
   MetaNetX MNXR94184

139. Glycerophosphodiester Phosphodiesterase (Glycerophosphocholine) (GPDDA1), EC 3.1.4.2, 3.1.4.46
   sn-Glycero-3-phosphocholine + Water → Choline + Glycerol 3-phosphate + proton  (cytosol)
   Genes: ABNIH11_RS31875 or ABNIH11_RS25660 or ABNIH11_RS22275
   Rhea 16064; KEGG R01030; MetaNetX MNXR100410

140. anteisoheptadecanoyl-Diacylglycerol kinase (IAHDGK), EC 2.7.1.107
   1,2-Dianteisoheptadecanoyl-sn-glycerol + ATP → ADP + proton + 1,2-dianteisoheptadecanoyl-sn-glycerol 3-phosphate (14-methyl-hexadecanoyl, anteiso-C17)  (cytosol)
   Genes: ABNIH11_RS31865
   MetaNetX MNXR28711

141. anteisopentadecanoyl-Diacylglycerol kinase (IAPDGK), EC 2.7.1.107
   1,2-Dianteisopentadecanoyl-sn-glycerol + ATP → ADP + proton + 1,2-dianteisopentadecanoyl-sn-glycerol 3-phosphate (12-methyl-tetradecanoyl, anteiso-C15)  (cytosol)
   Genes: ABNIH11_RS31865
   MetaNetX MNXR28714

142. isoheptadecanoyl-Diacylglycerol kinase (IHDGK), EC 2.7.1.107
   1,2-Diisoheptadecanoyl-sn-glycerol + ATP → ADP + proton + 1,2-diisoheptadecanoyl-sn-glycerol 3-phosphate (15-methyl-hexadecanoyl, iso-C17)  (cytosol)
   Genes: ABNIH11_RS31865
   MetaNetX MNXR28710

143. isohexadecanoyl-Diacylglycerol kinase (IHXDGK), EC 2.7.1.107
   1,2-Diisohexadecanoyl-sn-glycerol + ATP → ADP + proton + 1,2-diisohexadecanoyl-sn-glycerol 3-phosphate (14-methyl-pentadecanoyl, iso-C16)  (cytosol)
   Genes: ABNIH11_RS31865
   MetaNetX MNXR28715

144. isopentadecanoyl-Diacylglycerol kinase (IPDGK), EC 2.7.1.107
   1,2-Diisopentadecanoyl-sn-glycerol + ATP → ADP + proton + 1,2-diisopentadecanoyl-sn-glycerol 3-phosphate (13-methyl-tetradecanoyl, iso-C15)  (cytosol)
   Genes: ABNIH11_RS31865
   MetaNetX MNXR28713

145. isotetradecanoyl-Diacylglycerol kinase (ITDGK), EC 2.7.1.107
   1,2-Diisotetradecanoyl-sn-glycerol + ATP → ADP + proton + 1,2-diisotetradecanoyl-sn-glycerol 3-phosphate (12-methyl-tridecanoyl, iso-C14)  (cytosol)
   Genes: ABNIH11_RS31865
   MetaNetX MNXR28712

146. Lysophospholipase L1 (2-acylglycerophosphoethanolamine, n-C12:0) (LPLIPAL1E120), EC 3.1.1.5
   1-Acyl-sn-glycero-3-phosphoethanolamine (n-C12:0) + Water → laurate + sn-Glycero-3-phosphoethanolamine + proton  (cytosol)
   Genes: ABNIH11_RS32175 or ABNIH11_RS35400 or ABNIH11_RS29490 or ABNIH11_RS26970
   MetaNetX MNXR94194

147. Glycerophosphodiester phosphodiesterase (Glycerophosphoethanolamine) (GPDDA2), EC 3.1.4.46
   sn-Glycero-3-phosphoethanolamine + Water → Ethanolamine + Glycerol 3-phosphate + proton  (cytosol)
   Genes: ABNIH11_RS25660 or ABNIH11_RS22275 or ABNIH11_RS31875
   MetaNetX MNXR2803

148. Lysophospholipase L1 (2-acylglycerophosphoethanolamine, n-C14:0) (LPLIPAL1E140), EC 3.1.1.5
   1-Acyl-sn-glycero-3-phosphoethanolamine (n-C14:0) + Water → sn-Glycero-3-phosphoethanolamine + proton + tetradecanoate (n-C14:0)  (cytosol)
   Genes: ABNIH11_RS32175 or ABNIH11_RS35400 or ABNIH11_RS29490 or ABNIH11_RS26970
   MetaNetX MNXR3277

149. Lysophospholipase L1 (2-acylglycerophosphoethanolamine, n-C14:1) (LPLIPAL1E141), EC 3.1.1.5
   1-Acyl-sn-glycero-3-phosphoethanolamine (n-C14:1) + Water → sn-Glycero-3-phosphoethanolamine + proton + tetradecenoate (n-C14:1)  (cytosol)
   Genes: ABNIH11_RS32175 or ABNIH11_RS35400 or ABNIH11_RS29490 or ABNIH11_RS26970
   MetaNetX MNXR94195

150. Lysophospholipase L1 (2-acylglycerophosphoethanolamine, n-C16:0) (LPLIPAL1E160), EC 3.1.1.5
   1-Acyl-sn-glycero-3-phosphoethanolamine (n-C16:0) + Water → sn-Glycero-3-phosphoethanolamine + proton + Hexadecanoate (n-C16:0)  (cytosol)
   Genes: ABNIH11_RS29490 or ABNIH11_RS26970 or ABNIH11_RS35400 or ABNIH11_RS32175
   MetaNetX MNXR3279

151. Lysophospholipase L1 (2-acylglycerophosphoethanolamine, n-C16:1) (LPLIPAL1E161), EC 3.1.1.5
   1-Acyl-sn-glycero-3-phosphoethanolamine (n-C16:1) + Water → sn-Glycero-3-phosphoethanolamine + proton + Hexadecenoate (n-C16:1)  (cytosol)
   Genes: ABNIH11_RS32175 or ABNIH11_RS35400 or ABNIH11_RS29490 or ABNIH11_RS26970
   MetaNetX MNXR94196

152. Lysophospholipase L1 (2-acylglycerophosphoethanolamine, n-C18:0) (LPLIPAL1E180), EC 3.1.1.5
   1-Acyl-sn-glycero-3-phosphoethanolamine (n-C18:0) + Water → sn-Glycero-3-phosphoethanolamine + proton + octadecanoate (n-C18:0)  (cytosol)
   Genes: ABNIH11_RS32175 or ABNIH11_RS26970 or ABNIH11_RS29490 or ABNIH11_RS35400
   MetaNetX MNXR80382

153. Lysophospholipase L1 (2-acylglycerophosphoethanolamine, n-C18:1) (LPLIPAL1E181), EC 3.1.1.5
   1-Acyl-sn-glycero-3-phosphoethanolamine (n-C18:1) + Water → sn-Glycero-3-phosphoethanolamine + proton + octadecenoate (n-C18:1)  (cytosol)
   Genes: ABNIH11_RS32175 or ABNIH11_RS35400 or ABNIH11_RS26970 or ABNIH11_RS29490
   MetaNetX MNXR80383

154. Lysophospholipase L1 (2-acylglycerophosphoglycerol, n-C12:0) (LPLIPAL1G120), EC 3.1.1.5
   1-Acyl-sn-glycero-3-phosphoglycerol (n-C12:0) + Water → laurate + Glycerophosphoglycerol + proton  (cytosol)
   Genes: ABNIH11_RS35400 or ABNIH11_RS29490 or ABNIH11_RS26970 or ABNIH11_RS32175
   MetaNetX MNXR94197

155. Glycerophosphodiester phosphodiesterase (Glycerophosphoglycerol) (GPDDA4), EC 3.1.4.46
   Glycerophosphoglycerol + Water → Glycerol 3-phosphate + Glycerol + proton  (cytosol)
   Genes: ABNIH11_RS22275 or ABNIH11_RS25660 or ABNIH11_RS31875
   MetaNetX MNXR69183

156. Lysophospholipase L1 (2-acylglycerophosphoglycerol, n-C14:0) (LPLIPAL1G140), EC 3.1.1.5
   1-Acyl-sn-glycero-3-phosphoglycerol (n-C14:0) + Water → Glycerophosphoglycerol + proton + tetradecanoate (n-C14:0)  (cytosol)
   Genes: ABNIH11_RS35400 or ABNIH11_RS26970 or ABNIH11_RS29490 or ABNIH11_RS32175
   MetaNetX MNXR94198

157. Lysophospholipase L1 (2-acylglycerophosphoglycerol, n-C14:1) (LPLIPAL1G141), EC 3.1.1.5
   1-Acyl-sn-glycero-3-phosphoglycerol (n-C14:1) + Water → Glycerophosphoglycerol + proton + tetradecenoate (n-C14:1)  (cytosol)
   Genes: ABNIH11_RS26970 or ABNIH11_RS29490 or ABNIH11_RS35400 or ABNIH11_RS32175
   MetaNetX MNXR94199

158. Lysophospholipase L1 (2-acylglycerophosphoglycerol, n-C16:0) (LPLIPAL1G160), EC 3.1.1.5
   1-Acyl-sn-glycero-3-phosphoglycerol (n-C16:0) + Water → Glycerophosphoglycerol + proton + Hexadecanoate (n-C16:0)  (cytosol)
   Genes: ABNIH11_RS26970 or ABNIH11_RS29490 or ABNIH11_RS35400 or ABNIH11_RS32175
   MetaNetX MNXR94200

159. Lysophospholipase L1 (2-acylglycerophosphoglycerol, n-C16:1) (LPLIPAL1G161), EC 3.1.1.5
   1-Acyl-sn-glycero-3-phosphoglycerol (n-C16:1) + Water → Glycerophosphoglycerol + proton + Hexadecenoate (n-C16:1)  (cytosol)
   Genes: ABNIH11_RS35400 or ABNIH11_RS26970 or ABNIH11_RS29490 or ABNIH11_RS32175
   MetaNetX MNXR94201

160. Lysophospholipase L1 (2-acylglycerophosphoglycerol, n-C18:0) (LPLIPAL1G180), EC 3.1.1.5
   1-Acyl-sn-glycero-3-phosphoglycerol (n-C18:0) + Water → Glycerophosphoglycerol + proton + octadecanoate (n-C18:0)  (cytosol)
   Genes: ABNIH11_RS32175 or ABNIH11_RS29490 or ABNIH11_RS26970 or ABNIH11_RS35400
   MetaNetX MNXR94202

161. Lysophospholipase L1 (2-acylglycerophosphoglycerol, n-C18:1) (LPLIPAL1G181), EC 3.1.1.5
   1-Acyl-sn-glycero-3-phosphoglycerol (n-C18:1) + Water → Glycerophosphoglycerol + proton + octadecenoate (n-C18:1)  (cytosol)
   Genes: ABNIH11_RS35400 or ABNIH11_RS26970 or ABNIH11_RS29490 or ABNIH11_RS32175
   MetaNetX MNXR69346

162. Lysophospholipase L2 (2-acylglycerophosphotidate, n-C12:0) (LPLIPAL2A120), EC 3.1.1.5
   2-dodecanoyl-sn-glycerol 3-phosphate + Water → laurate + Glycerol 3-phosphate + 2 proton  (cytosol)
   Genes: ABNIH11_RS32175 or ABNIH11_RS26970 or ABNIH11_RS29490 or ABNIH11_RS35400
   MetaNetX MNXR69347

163. Lysophospholipase L2 (2-acylglycerophosphotidate, n-C14:0) (LPLIPAL2A140), EC 3.1.1.5
   2-tetradecanoyl-sn-glycerol 3-phosphate + Water → Glycerol 3-phosphate + 2 proton + tetradecanoate (n-C14:0)  (cytosol)
   Genes: ABNIH11_RS32175 or ABNIH11_RS29490 or ABNIH11_RS26970 or ABNIH11_RS35400
   MetaNetX MNXR69348

164. Lysophospholipase L2 (2-acylglycerophosphotidate, n-C14:1) (LPLIPAL2A141), EC 3.1.1.5
   2-tetradec-7-enoyl-sn-glycerol 3-phosphate + Water → Glycerol 3-phosphate + 2 proton + tetradecenoate (n-C14:1)  (cytosol)
   Genes: ABNIH11_RS32175 or ABNIH11_RS26970 or ABNIH11_RS29490 or ABNIH11_RS35400
   MetaNetX MNXR69349

165. Lysophospholipase L2 (2-acylglycerophosphotidate, n-C16:0) (LPLIPAL2A160), EC 3.1.1.5
   2-hexadecanoyl-sn-glycerol 3-phosphate + Water → Glycerol 3-phosphate + 2 proton + Hexadecanoate (n-C16:0)  (cytosol)
   Genes: ABNIH11_RS32175 or ABNIH11_RS35400 or ABNIH11_RS26970 or ABNIH11_RS29490
   MetaNetX MNXR83224

166. Lysophospholipase L2 (2-acylglycerophosphotidate, n-C16:1) (LPLIPAL2A161), EC 3.1.1.5
   2-hexadec-9-enoyl-sn-glycerol 3-phosphate + Water → Glycerol 3-phosphate + 2 proton + Hexadecenoate (n-C16:1)  (cytosol)
   Genes: ABNIH11_RS32175 or ABNIH11_RS26970 or ABNIH11_RS29490 or ABNIH11_RS35400
   MetaNetX MNXR80385

167. Lysophospholipase L2 (2-acylglycerophosphotidate, n-C18:0) (LPLIPAL2A180), EC 3.1.1.5
   2-octadecanoyl-sn-glycerol 3-phosphate + Water → Glycerol 3-phosphate + 2 proton + octadecanoate (n-C18:0)  (cytosol)
   Genes: ABNIH11_RS32175 or ABNIH11_RS29490 or ABNIH11_RS26970 or ABNIH11_RS35400
   MetaNetX MNXR83225

168. Lysophospholipase L2 (2-acylglycerophosphotidate, n-C18:1) (LPLIPAL2A181), EC 3.1.1.5
   2-octadec-11-enoyl-sn-glycerol 3-phosphate + Water → Glycerol 3-phosphate + 2 proton + octadecenoate (n-C18:1)  (cytosol)
   Genes: ABNIH11_RS32175 or ABNIH11_RS35400 or ABNIH11_RS26970 or ABNIH11_RS29490
   MetaNetX MNXR69352

169. Lysophospholipase L2 (2-acylglycerophosphoethanolamine, n-C12:0) (LPLIPAL2E120), EC 3.1.1.5
   2-Acyl-sn-glycero-3-phosphoethanolamine (n-C12:0) + Water → laurate + sn-Glycero-3-phosphoethanolamine + proton  (cytosol)
   Genes: ABNIH11_RS32175 or ABNIH11_RS26970 or ABNIH11_RS29490 or ABNIH11_RS35400
   MetaNetX MNXR94217

170. Lysophospholipase L2 (2-acylglycerophosphoethanolamine, n-C14:0) (LPLIPAL2E140), EC 3.1.1.5
   2-Acyl-sn-glycero-3-phosphoethanolamine (n-C14:0) + Water → sn-Glycero-3-phosphoethanolamine + proton + tetradecanoate (n-C14:0)  (cytosol)
   Genes: ABNIH11_RS26970 or ABNIH11_RS29490 or ABNIH11_RS35400 or ABNIH11_RS32175
   MetaNetX MNXR3312

171. Lysophospholipase L2 (2-acylglycerophosphoethanolamine, n-C14:1) (LPLIPAL2E141), EC 3.1.1.5
   2-Acyl-sn-glycero-3-phosphoethanolamine (n-C14:1) + Water → sn-Glycero-3-phosphoethanolamine + proton + tetradecenoate (n-C14:1)  (cytosol)
   Genes: ABNIH11_RS32175 or ABNIH11_RS29490 or ABNIH11_RS26970 or ABNIH11_RS35400
   MetaNetX MNXR94218

172. Lysophospholipase L2 (2-acylglycerophosphoethanolamine, n-C16:0) (LPLIPAL2E160), EC 3.1.1.5
   2-Acyl-sn-glycero-3-phosphoethanolamine (n-C16:0) + Water → sn-Glycero-3-phosphoethanolamine + proton + Hexadecanoate (n-C16:0)  (cytosol)
   Genes: ABNIH11_RS35400 or ABNIH11_RS29490 or ABNIH11_RS26970 or ABNIH11_RS32175
   MetaNetX MNXR69370

173. Lysophospholipase L2 (2-acylglycerophosphoethanolamine, n-C16:1) (LPLIPAL2E161), EC 3.1.1.5
   2-Acyl-sn-glycero-3-phosphoethanolamine (n-C16:1) + Water → sn-Glycero-3-phosphoethanolamine + proton + Hexadecenoate (n-C16:1)  (cytosol)
   Genes: ABNIH11_RS32175 or ABNIH11_RS35400 or ABNIH11_RS29490 or ABNIH11_RS26970
   MetaNetX MNXR94219

174. Lysophospholipase L2 (2-acylglycerophosphoethanolamine, n-C18:0) (LPLIPAL2E180), EC 3.1.1.5
   2-Acyl-sn-glycero-3-phosphoethanolamine (n-C18:0) + Water → sn-Glycero-3-phosphoethanolamine + proton + octadecanoate (n-C18:0)  (cytosol)
   Genes: ABNIH11_RS29490 or ABNIH11_RS26970 or ABNIH11_RS35400 or ABNIH11_RS32175
   MetaNetX MNXR69371

175. Lysophospholipase L2 (2-acylglycerophosphoethanolamine, n-C18:1) (LPLIPAL2E181), EC 3.1.1.5
   2-Acyl-sn-glycero-3-phosphoethanolamine (n-C18:1) + Water → sn-Glycero-3-phosphoethanolamine + proton + octadecenoate (n-C18:1)  (cytosol)
   Genes: ABNIH11_RS35400 or ABNIH11_RS29490 or ABNIH11_RS26970 or ABNIH11_RS32175
   MetaNetX MNXR94220

176. Lysophospholipase L2 (2-acylglycerophosphoglycerol, n-C12:0) (LPLIPAL2G120), EC 3.1.1.5
   2-Acyl-sn-glycero-3-phosphoglycerol (n-C12:0) + Water → laurate + Glycerophosphoglycerol + proton  (cytosol)
   Genes: ABNIH11_RS32175 or ABNIH11_RS29490 or ABNIH11_RS26970 or ABNIH11_RS35400
   MetaNetX MNXR94221

177. Lysophospholipase L2 (2-acylglycerophosphoglycerol, n-C14:0) (LPLIPAL2G140), EC 3.1.1.5
   2-Acyl-sn-glycero-3-phosphoglycerol (n-C14:0) + Water → Glycerophosphoglycerol + proton + tetradecanoate (n-C14:0)  (cytosol)
   Genes: ABNIH11_RS35400 or ABNIH11_RS26970 or ABNIH11_RS29490 or ABNIH11_RS32175
   MetaNetX MNXR94222

178. Lysophospholipase L2 (2-acylglycerophosphoglycerol, n-C14:1) (LPLIPAL2G141), EC 3.1.1.5
   2-Acyl-sn-glycero-3-phosphoglycerol (n-C14:1) + Water → Glycerophosphoglycerol + proton + tetradecenoate (n-C14:1)  (cytosol)
   Genes: ABNIH11_RS32175 or ABNIH11_RS26970 or ABNIH11_RS29490 or ABNIH11_RS35400
   MetaNetX MNXR94223

179. Lysophospholipase L2 (2-acylglycerophosphoglycerol, n-C16:0) (LPLIPAL2G160), EC 3.1.1.5
   2-Acyl-sn-glycero-3-phosphoglycerol (n-C16:0) + Water → Glycerophosphoglycerol + proton + Hexadecanoate (n-C16:0)  (cytosol)
   Genes: ABNIH11_RS32175 or ABNIH11_RS29490 or ABNIH11_RS26970 or ABNIH11_RS35400
   MetaNetX MNXR94224

180. Lysophospholipase L2 (2-acylglycerophosphoglycerol, n-C16:1) (LPLIPAL2G161), EC 3.1.1.5
   2-Acyl-sn-glycero-3-phosphoglycerol (n-C16:1) + Water → Glycerophosphoglycerol + proton + Hexadecenoate (n-C16:1)  (cytosol)
   Genes: ABNIH11_RS29490 or ABNIH11_RS26970 or ABNIH11_RS35400 or ABNIH11_RS32175
   MetaNetX MNXR94225

181. Lysophospholipase L2 (2-acylglycerophosphoglycerol, n-C18:0) (LPLIPAL2G180), EC 3.1.1.5
   2-Acyl-sn-glycero-3-phosphoglycerol (n-C18:0) + Water → Glycerophosphoglycerol + proton + octadecanoate (n-C18:0)  (cytosol)
   Genes: ABNIH11_RS32175 or ABNIH11_RS26970 or ABNIH11_RS29490 or ABNIH11_RS35400
   MetaNetX MNXR94226

182. Lysophospholipase L2 (2-acylglycerophosphoglycerol, n-C18:1) (LPLIPAL2G181), EC 3.1.1.5
   2-Acyl-sn-glycero-3-phosphoglycerol (n-C18:1) + Water → Glycerophosphoglycerol + proton + octadecenoate (n-C18:1)  (cytosol)
   Genes: ABNIH11_RS32175 or ABNIH11_RS35400 or ABNIH11_RS29490 or ABNIH11_RS26970
   MetaNetX MNXR94227